Pyrimidine synthesis in Acinetobacter baumannii AB 908 13
Subsystem of AGORA2 Acinetobacter baumannii AB 908 13, a genome-scale metabolic model of Acinetobacter baumannii AB 908 13, version 2.01. It holds 9 reactions and 17 genes.

reaction | equation | compartment | EC | gene rule | PMID
CBPS: Carbamoyl-Phosphate Synthase (Glutamine-Hydrolysing) | 2 ATP + L-glutamine + Water + Bicarbonate -> 2 ADP + Carbamoyl phosphate + L-glutamate + 2 proton + hydrogenphosphate | cytosol | 6.3.5.5 | 1221267.3.3389_1.peg or 1221267.3.3390_4.peg | -
ASPCT: aspartate carbamoyltransferase | L-aspartate + Carbamoyl phosphate -> N-Carbamoyl-L-aspartate + proton + hydrogenphosphate | cytosol | 2.1.3.2 | 1221267.3.2220_5.peg | -
DHORTS: Dihydroorotase | (S)-dihydroorotate + Water <-> N-Carbamoyl-L-aspartate + proton | cytosol | 3.5.2.3 | 1221267.3.2221_6.peg or 1221267.3.3096_6.peg | -
CTPS2: CTP Synthase (Glutamine) | ATP + L-glutamine + Water + UTP -> ADP + CTP + L-glutamate + 2 proton + hydrogenphosphate | cytosol | 6.3.4.2 | 1221267.3.2244_19.peg | -
DHORD2: dihydoorotic acid dehydrogenase (quinone8) | (S)-dihydroorotate + Ubiquinone-8 -> Orotate + Ubiquinol-8 | cytosol | 1.3.5.2 | 1221267.3.1327_12.peg | -
OROTPT: Orotidine-5-phosphate pyrophosphate phosphoribosyltransferase | Orotate + 5-Phospho-alpha-D-ribose 1-diphosphate -> Orotidine 5-phosphate + Diphosphate | cytosol | 2.4.2.10 | 1221267.3.3342_13.peg | -
OMPDC: Orotidine-5-Phosphate Decarboxylase | proton + Orotidine 5-phosphate -> Carbon dioxide + UMP | cytosol | 4.1.1.23 | 1221267.3.3730_14.peg | -
DHORD5: dihydroorotic acid (menaquinone-8) | (S)-dihydroorotate + Menaquinone 8 -> Menaquinol 8 + Orotate | cytosol | 1.3.5.2 | 1221267.3.1327_12.peg | -
YUMPS: yUMP synthetase | alpha-D-Ribose 5-phosphate + uracil <-> Water + Pseudouridine 5-phosphate | cytosol | 4.2.1.70 | (B763_RS0107185 and (B763_RS0115015 or B763_RS0112490)) or ((B763_RS0100675 or B763_RS0112605) and B763_RS0103940 and unknown genes and B763_RS0104080 and B763_RS0115120) | -